Membrane bioenergetics in Bradyrhizobium japonicum
Subsystem of Bradyrhizobium japonicum (jmcamza/biotech-strains-gems), a genome-scale metabolic model of Bradyrhizobium japonicum. It holds 3 reactions and 1 gene.
The model file names no subsystems; reactions are grouped by the subsystem or pathway that their identifiers have in BiGG, VMH, KEGG or MetaCyc, so a group may be only a fragment of its pathway.

1. FMN reductase  NADPH dependent (FMNRy)
   FMN + H+ + NADPH => NADP+ + Flavin mononucleotide reduced  (cytosol)

2. Menauinol oxidase  72 protons (CYTB_B3)
   4 H+ [cytosol] + 0.5 O2 [cytosol] + Menaquinol 7 [cytosol] => H2O [cytosol] + 4 H+ [extracellular space] + Menaquinone 7 [cytosol]

3. NADH dehydrogenase  Menaquinone 7  no proton (NADH4)
   H+ + NADH + Menaquinone 7 => NAD+ + Menaquinol 7  (cytosol)
   Genes: WP_014491250.1